AGORA2 Streptococcus mutans M230: Nucleotide interconversion
Organism: Streptococcus mutans M230
52 reactions and 41 genes.

- AMP + ATP ⇌ 2 ADP in the cytosol. Adenylate Kinase (EC 2.7.4.3), encoded by 857100.3.1156_17.peg. Rhea 12976; KEGG R00127; MetaNetX MNXR95450.
- AMP + dTTP ⇌ ADP + dTDP in the cytosol. adenylate kinase (dTTP), encoded by 857100.3.1156_17.peg.
- AMP + GTP ⇌ ADP + GDP in the cytosol. Adentylate Kinase (GTP) (EC 2.7.4.10, 2.7.4.4), encoded by 857100.3.1156_17.peg. MetaNetX MNXR95452.
- ADPribose + H2O → AMP + 2 H+ + alpha-D-Ribose 5-phosphate in the cytosol. ADPribose Diphosphatase (EC 3.6.1.13), encoded by SMU108_RS06015 or WP_002263556.1 or SMU108_RS03480. MetaNetX MNXR95480.
- L-aspartate + GTP + IMP → N6-(1,2-Dicarboxyethyl)-AMP + GDP + 2 H+ + phosphate in the cytosol. Adenylosuccinate Synthase (EC 6.3.4.4), encoded by 857100.3.1568.peg. Rhea 15756; KEGG R01135; MetaNetX MNXR95495.
- H2O + adenosine 3,5-bismonophosphate(4-) → AMP + phosphate in the cytosol. 3, 5-Bisphosphate Nucleotidase (EC 3.1.3.7, 3.1.3.97), no gene assigned. Rhea 10043; KEGG R00188; MetaNetX MNXR96321.
- ATP + Ammonium + UTP → ADP + CTP + 2 H+ + phosphate in the cytosol. CTP Synthase (NH3) (EC 6.3.4.2), encoded by SMU108_RS02450 or (SMU108_RS05090 or WP_002269502.1). Rhea 16600; KEGG R00571; MetaNetX MNXR96944.
- AMP + CTP ⇌ ADP + CDP in the cytosol. adenylate kinase (CTP), encoded by 857100.3.1156_17.peg.
- ATP + CMP ⇌ ADP + CDP in the cytosol. Cytidylate Kinase (CMP) (EC 2.7.4.14, 2.7.4.25), encoded by SMU108_RS08575 or WP_002269230.1. Rhea 11603; KEGG R00512; MetaNetX MNXR97047.
- CDP + Reduced thioredoxin → dCDP + H2O + Oxidized thioredoxin in the cytosol. Ribonucleoside-Diphosphate Reductase (CDP) (EC 1.17.4.1), encoded by SMU108_RS01675 and SMU108_RS08785 and SMU108_RS01670. KEGG R02024; MetaNetX MNXR104064.
- AMP + dCTP ⇌ ADP + dCDP in the cytosol. adenylate kinase (dCTP), encoded by 857100.3.1156_17.peg.
- ATP + dCMP ⇌ ADP + dCDP in the cytosol. Cytidylate Kinase (dCMP) (EC 2.7.4.13, 2.7.4.14, 2.7.4.25), encoded by SMU108_RS08575 or WP_002269230.1. Rhea 25097; KEGG R01665; MetaNetX MNXR97053.
- CTP + Reduced thioredoxin → dCTP + H2O + Oxidized thioredoxin in the cytosol. ribonucleoside-triphosphate reductase (CTP) (EC 1.17.4.2), encoded by SMU108_RS02330. KEGG R02022; MetaNetX MNXR104076.
- ATP + Cytidine → ADP + CMP + H+ in the cytosol. ATPcytidine 5-Phosphotransferase (EC 2.7.1.213, 2.7.1.48), encoded by SMU108_RS03315 or WP_002262709.1. Rhea 24677; KEGG R00513; MetaNetX MNXR97041.
- Cytidine + GTP → CMP + GDP + H+ in the cytosol. cytidine kinase (GTP) (EC 2.7.1.213, 2.7.1.48), encoded by SMU108_RS03315 or WP_002262709.1. Rhea 28165; KEGG R00517; MetaNetX MNXR97042.
- Cytidine + ITP(3-) → CMP + H+ + IDP(3-) in the cytosol. ITPcytidine 5-phosphotransferase (EC 2.7.4.14), encoded by WP_002269230.1 or SMU108_RS08575. MetaNetX MNXR73711.
- Cytidine + UTP → CMP + H+ + UDP in the cytosol. UTPcytidine 5-phosphotransferase (EC 2.7.1.48), encoded by SMU108_RS03315 or WP_002262709.1. MetaNetX MNXR73672.
- ATP + dGMP ⇌ ADP + dGDP in the cytosol. Deoxyguanylate Kinase (dGMP:ATP) (EC 2.7.4.12, 2.7.4.13, 2.7.4.8), encoded by (gmk [WP_002263045.1] or SMU108_RS04740) or (SMU108_RS04740 or gmk [WP_002263045.1]). Rhea 12700; KEGG R02090; MetaNetX MNXR97320.
- AMP + dGTP ⇌ ADP + dGDP in the cytosol. adenylate kinase (dGTP), encoded by 857100.3.1156_17.peg.
- ATP + Deoxyuridine → ADP + dUMP + H+ in the cytosol. Deoxyuridine Kinase (ATP:Deoxyuridine) (EC 2.7.1.145, 2.7.1.21), encoded by WP_002262254.1 or SMU108_RS08250. Rhea 28209; KEGG R02099; MetaNetX MNXR97817.
- dUMP + 5,10-Methylenetetrahydrofolate → 7,8-Dihydrofolate + dTMP in the cytosol. Thymidylate Synthase (EC 2.1.1.45), encoded by 857100.3.1004_20.peg. KEGG R02101; MetaNetX MNXR104889.
- ATP + dTMP → ADP + dTDP in the cytosol. DTMP Kinase (EC 2.7.4.12, 2.7.4.13, 2.7.4.9), encoded by SMU108_RS09065 or WP_002262681.1. Rhea 13520; KEGG R02094; MetaNetX MNXR97804.
- ATP + dUMP ⇌ ADP + dUDP in the cytosol. ATP:dUMP Phosphotransferase (EC 3.2.1.18), encoded by SMU108_RS04740 or gmk [WP_002263045.1]. MetaNetX MNXR70065.
- AMP + dUTP ⇌ ADP + dUDP in the cytosol. adenylate kinase (dUTP), encoded by 857100.3.1156_17.peg.
- Deoxyuridine + phosphate ⇌ 2-Deoxy-D-ribose 1-phosphate + uracil in the cytosol. Deoxyuridine Phosphorylase (EC 2.4.2.1, 2.4.2.2, 2.4.2.3, 2.4.2.4), encoded by (SMU108_RS06920 or SMU108_RS06910) or (SMU108_RS08085 or WP_002269274.1) or (WP_002263785.1 or WP_002265569.1 or WP_002264102.1). Rhea 22827; KEGG R02484; MetaNetX MNXR97818.
- H2O + IMP + NAD+ → H+ + NADH + Xanthosine 5-phosphate in the cytosol. IMP Dehydrogenase (EC 1.1.1.205), encoded by 857100.3.168_19.peg. Rhea 11711; KEGG R01130; MetaNetX MNXR100830.
- ATP + L-glutamine + H2O + Xanthosine 5-phosphate → AMP + L-glutamate + GMP + 2 H+ + Diphosphate in the cytosol. GMP Synthase (EC 6.3.5.2), encoded by 857100.3.1106_17.peg. Rhea 11683; KEGG R01231; MetaNetX MNXR100384.
- ATP + GMP ⇌ ADP + GDP in the cytosol. Guanylate Kinase (GMP:ATP) (EC 2.7.4.8), encoded by (SMU108_RS04740 or gmk [WP_002263045.1]) or (gmk [WP_002263045.1] or SMU108_RS04740). Rhea 20783; KEGG R00332; MetaNetX MNXR100144.
- dATP + GMP ⇌ dADP + GDP in the cytosol. guanylate kinase (GMPdATP) (EC 2.7.4.8), encoded by gmk [WP_002263045.1] or SMU108_RS04740. MetaNetX MNXR69139.
- AMP + dATP ⇌ ADP + dADP in the cytosol. adenylate kinase (dATP), encoded by 857100.3.1156_17.peg.
- ATP + dAMP(2-) ⇌ ADP + dADP in the cytosol. ATP:AMP Phosphotransferase Ec:2.7.4.11, encoded by I6L88_RS07980 [WP_002262319.1] or SMU108_RS03545. MetaNetX MNXR68634.
- GMP + H2O → Guanosine + phosphate in the cytosol. 5-Nucleotidase (GMP) (EC 3.1.3.5), encoded by SMU108_RS06990. Rhea 27717; KEGG R01227; MetaNetX MNXR100381.
- H2O + Xanthosine 5-phosphate → phosphate + xanthosine in the cytosol. 5-Nucleotidase (XMP) (EC 3.1.3.5), encoded by SMU108_RS06990. Rhea 28533; KEGG R02719; MetaNetX MNXR102029.
- phosphate + xanthosine ⇌ alpha-D-Ribose 1-phosphate + Xanthine in the cytosol. Purine-Nucleoside Phosphorylase (Xanthosine) (EC 2.4.2.-, 2.4.2.1), encoded by (SMU108_RS06920 or SMU108_RS06910) or (WP_002264102.1 or WP_002265569.1 or WP_002263785.1). Rhea 27641; KEGG R02297; MetaNetX MNXR103349.
- Adenosine + phosphate ⇌ Adenine + alpha-D-Ribose 1-phosphate in the cytosol. Purine-Nucleoside Phosphorylase (Adenosine) (EC 2.4.2.1), encoded by (SMU108_RS06920 or SMU108_RS06910) or (WP_002264102.1 or WP_002263785.1 or WP_002265569.1). Rhea 27645; KEGG R01561; MetaNetX MNXR103343.
- ATP + Nucleoside phosphate ⇌ ADP + Nucleoside diphosphate in the cytosol. ATP:nucleoside-phosphate phosphotransferase, encoded by gmk [WP_002263045.1] or SMU108_RS04740.
- dAMP(2-) + H2O → 2-deoxyadenosine + phosphate in the cytosol. 5-Nucleotidase (dAMP) (EC 3.1.3.5, 3.1.3.89), encoded by SMU108_RS06990. Rhea 29374; KEGG R02088; MetaNetX MNXR102036.
- 2-deoxyadenosine + H2O + H+ → Deoxyinosine + Ammonium in the cytosol. Deoxyadenosine Deaminase (EC 3.5.4.4), encoded by WP_002267283.1 or SMU108_RS01455. Rhea 28193; KEGG R02556; MetaNetX MNXR97076.
- AMP + H2O → Adenosine + phosphate in the cytosol. 5-Nucleotidase (AMP) (EC 3.1.3.5), encoded by SMU108_RS06990. Rhea 29378; KEGG R00183; MetaNetX MNXR102037.
- Adenosine + ATP → ADP + AMP + H+ in the cytosol. Adenosine Kinase (EC 2.7.1.20, 2.7.1.74), encoded by WP_002310474.1 or SMU108_RS08940. Rhea 20827; KEGG R00185; MetaNetX MNXR95456.
- dGMP + H2O → Deoxyguanosine + phosphate in the cytosol. 5-Nucleotidase (dGMP) (EC 3.1.3.5, 3.1.3.89), encoded by SMU108_RS06990. Rhea 29382; KEGG R01968; MetaNetX MNXR102038.
- ADP + Reduced thioredoxin → dADP + H2O + Oxidized thioredoxin in the cytosol. Ribonucleoside-Diphosphate Reductase (ADP) (EC 1.17.4.1), encoded by SMU108_RS01675 and SMU108_RS08785 and SMU108_RS01670. KEGG R02017; MetaNetX MNXR104060.
- GDP + Reduced thioredoxin → dGDP + H2O + Oxidized thioredoxin in the cytosol. Ribonucleoside-Diphosphate Reductase (GDP) (EC 1.17.4.1), encoded by SMU108_RS01670 and SMU108_RS08785 and SMU108_RS01675. KEGG R02019; MetaNetX MNXR104062.
- Reduced thioredoxin + UDP → dUDP + H2O + Oxidized thioredoxin in the cytosol. Ribonucleoside-Diphosphate Reductase (UDP) (EC 1.17.4.1), encoded by SMU108_RS01675 and SMU108_RS08785 and SMU108_RS01670. KEGG R02018; MetaNetX MNXR104066.
- ATP + Reduced thioredoxin → dATP + H2O + Oxidized thioredoxin in the cytosol. ribonucleoside-triphosphate reductase (ATP) (EC 1.17.4.2), encoded by SMU108_RS02330. KEGG R02014; MetaNetX MNXR104070.
- GTP + Reduced thioredoxin → dGTP + H2O + Oxidized thioredoxin in the cytosol. ribonucleoside-triphosphate reductase (GTP) (EC 1.17.4.2), encoded by SMU108_RS02330. KEGG R02020; MetaNetX MNXR104073.
- dGTP + H2O → Deoxyguanosine + triphosphate(5-) in the cytosol. Nucleoside triphosphate tripolyhydrolase (EC 3.1.5.1), encoded by WP_002269800.1 or SMU108_RS08695. MetaNetX MNXR69563.
- AMP + triphosphate(5-) ⇌ ADP + Diphosphate in the cytosol. adenylate kinase (Inorganic triphosphate) (EC 2.7.4.3), encoded by SMU108_RS03545 or I6L88_RS07980 [WP_002262319.1]. MetaNetX MNXR480.
- Reduced thioredoxin + UTP → dUTP + H2O + Oxidized thioredoxin in the cytosol. ribonucleoside-triphosphate reductase (UTP) (EC 1.17.4.2), encoded by SMU108_RS02330. KEGG R02023; MetaNetX MNXR104079.
- ATP + Thymidine → ADP + dTMP + H+ in the cytosol. Thymidine Kinase (ATP:Thymidine) (EC 2.7.1.145, 2.7.1.21), encoded by WP_002262254.1 or SMU108_RS08250. KEGG R01567; MetaNetX MNXR104885.
- ATP + UMP ⇌ ADP + UDP in the cytosol. UMP Kinase (EC 2.7.4.14, 2.7.4.22, 2.7.4.4), encoded by (SMU108_RS03545 or I6L88_RS07980 [WP_002262319.1]) or (SMU108_RS04740 or gmk [WP_002263045.1]). KEGG R00158; MetaNetX MNXR105118.
- AMP + UTP ⇌ ADP + UDP in the cytosol. Uridine triphosphate:AMP phosphotransferase (EC 2.7.4.10), encoded by 857100.3.1156_17.peg. MetaNetX MNXR73615.